Path2Models BMID000000142236: Lysine biosynthesis
Organism: Listeria monocytogenes serotype 7 str. SLCC2482
17 reactions and 18 genes.
The model assigns no subsystems; reactions are grouped by the KEGG pathway of their KEGG reaction, so a group may be only a fragment of its pathway. Arrows are two-way because the pipeline did not curate directions.

1. ATP:L-aspartate 4-phosphotransferase (MNXR861_i), EC 2.7.2.4
   ATP + L-aspartate(1-) ⇌ 4-phosphonato-L-aspartic acid(2-) + ADP  (intracellular)
   Genes: LMOSLCC2482_1275 or LMOSLCC2482_1491 or LMOSLCC2482_2377

2. L-Aspartate-4-semialdehyde:NADP+ oxidoreductase (phosphorylating) (MNXR832_i), EC 1.2.1.11
   H(+) + 4-phosphonato-L-aspartic acid(2-) + NADPH ⇌ L-aspartate 4-semialdehyde + NADP(+) + phosphate  (intracellular)
   Genes: LMOSLCC2482_1492

3. L-Homoserine:NAD+ oxidoreductase (MNXR3044_i), EC 1.1.1.3
   H(+) + NADH(2-) + L-aspartate 4-semialdehyde ⇌ L-homoserine zwitterion + NAD(+)  (intracellular)
   Genes: LMOSLCC2482_2551

4. L-homoserine:NADP+ oxidoreductase (MNXR3045_i), EC 1.1.1.3
   H(+) + L-aspartate 4-semialdehyde + NADPH ⇌ L-homoserine zwitterion + NADP(+)  (intracellular)
   Genes: LMOSLCC2482_2551

5. 2,3,4,5-Tetrahydrodipicolinate:NADP+ oxidoreductase (MNXR1556_i), EC 1.3.1.26
   H(+) + NADPH + (S)-2,3-dihydrodipicolinate ⇌ (S)-2,3,4,5-tetrahydrodipicolinate(2-) + NADP(+)  (intracellular)
   Genes: LMOSLCC2482_1968

6. LysW-gamma-L-alpha-aminoadipate 6-semialdehyde:NADP+ 6-oxidoreductase (phosphorylating) (MNXR19007_i), EC 1.2.1.-
   H(+) + LysW-gamma-L-alpha-aminoadipyl 6-phosphate + NADPH ⇌ 2 H(+) + LysW-gamma-L-alpha-aminoadipate 6-semialdehyde + NADP(+) + phosphate  (intracellular)
   Genes: LMOSLCC2482_0016

7. 2,3,4,5-Tetrahydrodipicolinate:NAD+ oxidoreductase (MNXR15595_i), EC 1.3.1.26
   H(+) + NADH(2-) + (S)-2,3-dihydrodipicolinate ⇌ (S)-2,3,4,5-tetrahydrodipicolinate(2-) + NAD(+)  (intracellular)
   Genes: LMOSLCC2482_1968

8. Acetyl-CoA:L-2,3,4,5-tetrahydrodipicolinate N2-acetyltransferase (MNXR7835_i), EC 2.3.1.89
   H2O + acetyl-CoA(4-) + (S)-2,3,4,5-tetrahydrodipicolinate(2-) ⇌ CoA + (S)-2-acetamido-6-oxopimelate(2-)  (intracellular)
   Genes: LMOSLCC2482_1058

9. R04467 (MNXR36038_i), EC 2.6.1.-
   (S)-2-acetamido-6-oxopimelate(2-) + L-glutamate ⇌ N-acetyl-LL-2,6-diaminopimelate(1-) + 2-oxoglutarate  (intracellular)
   Genes: LMOSLCC2482_1053

10. N6-Acetyl-LL-2,6-diaminoheptanedioate amidohydrolase (MNXR6536_i), EC 3.5.1.47
   acetate + (2S,6S)-2,6-diaminopimelic acid dizwitterion ⇌ N-acetyl-LL-2,6-diaminopimelate(1-) + H2O  (intracellular)
   Genes: LMOSLCC2482_1059

11. L-aspartate-4-semialdehyde hydro-lyase [adding pyruvate and cyclizing; (2S,4S)-4-hydroxy-2,3,4,5-tetrahydrodipicolinate-forming] (MNXR61396_i), EC 4.3.3.-, 4.3.3.7
   pyruvate + L-aspartate 4-semialdehyde ⇌ H(+) + H2O + (4S)-4-hydroxy-2,3,4,5-tetrahydro-(2S)-dipicolinate  (intracellular)
   Genes: LMOSLCC2482_1490

12. UDP-N-acetylmuramoyl-L-alanyl-D-glutamyl-meso-2,6-diaminoheptanedioate:D-alanyl-D-alanine ligase(ADP-forming) (MNXR5251_i), EC 6.3.2.10, 6.3.2.15
   H(+) + UDP-N-acetylmuramoyl-L-alanyl-D-glutamyl-6-carboxy-L-lysyl-D-alanyl-D-alanine + ADP + phosphate ⇌ UDP-N-acetylmuramoyl-L-alanyl-D-gamma-glutamyl-meso-2,6-diaminoheptanedioate(4-) + ATP + D-alanyl-D-alanine  (intracellular)
   Genes: LMOSLCC2482_0897

13. UDP-N-acetylmuramoyl-L-alanyl-D-glutamate:(L)-meso-2,6-diaminoheptanedioate gamma-ligase (ADP-forming) (MNXR5186_i), EC 6.3.2.13
   H(+) + UDP-N-acetylmuramoyl-L-alanyl-D-gamma-glutamyl-meso-2,6-diaminoheptanedioate(4-) + ADP + phosphate ⇌ ATP + meso-2,6-diaminopimelic acid dizwitterion + UDP-N-acetylmuramoyl-L-alanyl-D-glutamate(4-)  (intracellular)
   Genes: LMOSLCC2482_2096

14. LL-2,6-Diaminoheptanedioate 2-epimerase (MNXR1432_i), EC 5.1.1.7
   (2S,6S)-2,6-diaminopimelic acid dizwitterion ⇌ meso-2,6-diaminopimelic acid dizwitterion  (intracellular)
   Genes: LMOSLCC2482_2074

15. meso-2,6-diaminoheptanedioate carboxy-lyase (L-lysine-forming) (MNXR1430_i), EC 4.1.1.20
   H(+) + meso-2,6-diaminopimelic acid dizwitterion ⇌ CO(2) + L-lysinium(1+)  (intracellular)
   Genes: LMOSLCC2482_2015

16. N-Succinyl-LL-2,6-diaminoheptanedioate amidohydrolase (MNXR4792_i), EC 3.5.1.18
   succinate(2-) + (2S,6S)-2,6-diaminopimelic acid dizwitterion ⇌ N-(3-carboxylatopropionyl)-LL-2,6-diaminopimelate(2-) + H2O  (intracellular)
   Genes: LMOSLCC2482_0271 or LMOSLCC2482_1681

17. 2-Hydroxybutane-1,2,4-tricarboxylate hydro-lyase (MNXR3441_i), EC 4.2.1.114, 4.2.1.36, 4.2.1.79
   H2O + but-1-ene-1,2,4-tricarboxylate ⇌ (2R)-homocitrate  (intracellular)
   Genes: LMOSLCC2482_1702

Genes: LMOSLCC2482_1275, LMOSLCC2482_1491, LMOSLCC2482_2377, LMOSLCC2482_1492, LMOSLCC2482_2551, LMOSLCC2482_0897, LMOSLCC2482_1490, LMOSLCC2482_1968, LMOSLCC2482_1058, LMOSLCC2482_1053, LMOSLCC2482_1059, LMOSLCC2482_0271, LMOSLCC2482_1681, LMOSLCC2482_2074, LMOSLCC2482_2015, LMOSLCC2482_2096, LMOSLCC2482_1702, LMOSLCC2482_0016